Tryptophan metabolism - Shewanella sp. Arc9-LZ
KEGG pathway shea00380
Organism: Shewanella sp. Arc9-LZ (Prokaryotes > Bacteria > other Gammaproteobacteria > Shewanella)
Projected from a reference pathway through KEGG orthologs, so not all of it need apply to this organism.
Class: Metabolism > Amino acid metabolism

## Reactions
- 3-Hydroxyanthranilate => Cinnavalininate. 2 3-Hydroxyanthranilate + 4 Oxygen <=> Cinnavalininate + 2 Superoxide + 2 Hydrogen peroxide + 2 H+ (R02670, EC 1.11.1.21, 1.11.1.6). Catalysed by catalase: GUY17_03090; catalase-peroxidase: katG (GUY17_03960), katG (GUY17_10050).
- (Indol-3-yl)acetamide => Indole-3-acetate. (Indol-3-yl)acetamide + H2O <=> Indole-3-acetate + Ammonia (R03096, EC 3.5.1.4). Catalysed by amidase: GUY17_04700.
- 2-Oxoadipate => Glutaryl-CoA. 2-Oxoadipate + CoA + NAD+ <=> Glutaryl-CoA + CO2 + NADH + H+ (R01933, EC 1.2.1.-). Catalysed by dihydrolipoyl dehydrogenase: lpdA (GUY17_19560); 2-oxoglutarate dehydrogenase E2 component (dihydrolipoamide succinyltransferase): odhB (GUY17_12425).
- Crotonoyl-CoA => (S)-3-Hydroxybutanoyl-CoA. (S)-3-Hydroxybutanoyl-CoA <=> Crotonoyl-CoA + H2O (R03026, EC 4.2.1.17). Catalysed by 3-hydroxyacyl-CoA dehydrogenase / enoyl-CoA hydratase / 3-hydroxybutyryl-CoA epimerase: fadJ (GUY17_14300); 3-hydroxyacyl-CoA dehydrogenase / enoyl-CoA hydratase / 3-hydroxybutyryl-CoA epimerase / enoyl-CoA isomerase: fadB (GUY17_00065).
- (S)-3-Hydroxybutanoyl-CoA => Acetoacetyl-CoA. (S)-3-Hydroxybutanoyl-CoA + NAD+ <=> Acetoacetyl-CoA + NADH + H+ (R01975, EC 1.1.1.35). Catalysed by 3-hydroxyacyl-CoA dehydrogenase / enoyl-CoA hydratase / 3-hydroxybutyryl-CoA epimerase: fadJ; 3-hydroxyacyl-CoA dehydrogenase / enoyl-CoA hydratase / 3-hydroxybutyryl-CoA epimerase / enoyl-CoA isomerase: fadB.
- Acetoacetyl-CoA => Acetyl-CoA. 2 Acetyl-CoA <=> CoA + Acetoacetyl-CoA (R00238, EC 2.3.1.9). Catalysed by acetyl-CoA C-acetyltransferase: GUY17_13675.
